Tyrosine metabolism in Prevotella sp. CAG:1058 (metagenomic species pangenome msp_0774)
Subsystem of Gut microbiome atlas model msp_0774, a genome-scale metabolic model of Prevotella sp. CAG:1058 (metagenomic species pangenome msp_0774). It holds 3 reactions.
The model file names no subsystems; reactions are grouped by the subsystem or pathway that their identifiers have in BiGG, VMH, KEGG or MetaCyc, so a group may be only a fragment of its pathway.

1. 3-Fumarylpyruvate acylhydrolase, EC 3.7.1.5
   H2O + 3-Fumarylpyruvate => Pyruvate + H+ + Fumarate  (cytosol)

2. 2,4-dihydroxyhept-2-enedioate hydro-lyase, EC 4.2.1.-
   H2O + 2-Hydroxyhepta-2,4-dienedioate <=> 2,4-Dihydroxyhept-2-enedioate  (cytosol)

3. rxn02883, EC 4.2.1.-
   2,4-Dihydroxyhept-2-enedioate => H2O + 2-Oxohept-3-enedioate  (cytosol)